De Novo Triacylglycerol Biosynthesis TG(14:1(9Z)/22:4(7Z,10Z,13Z,16Z)/20:4(8Z,11Z,14Z,17Z)) (SMP0021036, PW021911)

Organism: Homo sapiens
Category: Metabolite Pathway / Metabolic

Steps
1. NADH + Dihydroxyacetone phosphate + Hydrogen Ion => NAD + Glycerol 3-phosphate; catalyst: Glycerol-3-phosphate dehydrogenase [NAD(+)], cytoplasmic (GPD1)
2. Myristoleoyl-CoA + Glycerol 3-phosphate => Coenzyme A + LPA(14:1(9Z)/0:0); catalyst: Glycerol-3-phosphate acyltransferase 1, mitochondrial (GPAM)
3. LPA(14:1(9Z)/0:0) + Adrenoyl-CoA => Coenzyme A + PA(14:1(9Z)/22:4(7Z,10Z,13Z,16Z)); catalyst: 1-acyl-sn-glycerol-3-phosphate acyltransferase alpha (AGPAT1)
4. Water + PA(14:1(9Z)/22:4(7Z,10Z,13Z,16Z)) => DG(14:1(9Z)/22:4(7Z,10Z,13Z,16Z)/0:0) + Phosphate; catalyst: Phosphatidate phosphatase LPIN1 (LPIN1)
5. DG(14:1(9Z)/22:4(7Z,10Z,13Z,16Z)/0:0) + Eicosatetraenoyl-CoA => Coenzyme A + TG(14:1(9Z)/22:4(7Z,10Z,13Z,16Z)/20:4(8Z,11Z,14Z,17Z)); catalyst: Diacylglycerol O-acyltransferase 1 (DGAT1)

Linked pathways
Glycolysis via Dihydroxyacetone phosphate

Proteins
Glycerol-3-phosphate acyltransferase 1, mitochondrial (GPAM, Q9HCL2); Glycerol-3-phosphate dehydrogenase [NAD(+)], cytoplasmic (GPD1, P21695); 1-acyl-sn-glycerol-3-phosphate acyltransferase alpha (AGPAT1, Q99943); Diacylglycerol O-acyltransferase 1 (DGAT1, O75907); Phosphatidate phosphatase LPIN1 (LPIN1, Q14693)

Metabolites
Adrenoyl-CoA; Coenzyme A; DG(14:1(9Z)/22:4(7Z,10Z,13Z,16Z)/0:0); Dihydroxyacetone phosphate; Eicosatetraenoyl-CoA; Glycerol 3-phosphate; Hydrogen Ion; LPA(14:1(9Z)/0:0); Myristoleoyl-CoA; NAD; NADH; PA(14:1(9Z)/22:4(7Z,10Z,13Z,16Z)); Phosphate; TG(14:1(9Z)/22:4(7Z,10Z,13Z,16Z)/20:4(8Z,11Z,14Z,17Z)); Water

Summary
A triglyceride (TG, triacylglycerol, TAG, or triacylglyceride) is an ester derived from glycerol and three fatty acids. Triglycerides are the main constituents of body fat in humans and other animals, as well as vegetable fat. They are also present in the blood to enable the bidirectional transference of adipose fat and blood glucose from the liver, and are a major component of human skin oils. (Wikipedia) De novo biosynthesis of triglycerides is also known as the phosphatidic acid pathway, and it is mainly associated with the liver and adipose tissue. All membrane-localized enzymes are coloured dark green in the image. First, dihydroxyacetone phosphate (or glycerone phosphate) from glycolysis is used by the cytosolic enzyme glycerol-3-phosphate dehydrogenase [NAD(+)] to synthesize sn-glycerol 3-phosphate. Second, the mitochondrial outer membrane enzyme glycerol-3-phosphate acyltransferase esterifies an acyl-group to the sn-1 position of sn-glycerol 3-phosphate to form 1-acyl-sn-glycerol 3-phosphate (lysophosphatidic acid or LPA). The next three steps are localized to the endoplasmic reticulum membrane. The enzyme 1-acyl-sn-glycerol-3-phosphate acyltransferase converts LPA into phosphatidic acid (1,2-diacyl-sn-glycerol 3-phosphate) by esterifying an acyl-group to the sn-2 position of the glycerol backbone. Next, magnesium-dependent phosphatidate phosphatase catalyzes the conversion of phosphatidic acid into diacylglycerol. Last, the enzyme diacylglycerol O-acyltransferase synthesizes triacylglycerol from diacylglycerol and a fatty acyl-CoA.

References
PMID 18238778, PMID 21873652, PMID 16214399, PMID 8944226, PMID 24549054, PMID 7772607, PMID 14702039, PMID 17974005